# Methane metabolism - Mycoplasmoides genitalium M2321
KEGG pathway mgc00680
Organism: Mycoplasmoides genitalium M2321 (Prokaryotes > Bacteria > Mycoplasmatota > Mycoplasmoides)
Genes are placed on KEGG's reference pathway by orthology. The organism may not use every step.
Only part of this genome's gene assignments is listed here.
Class: Metabolism > Energy metabolism

Formaldehyde assimilation, ribulose monophosphate pathway (module M00345, partly present)
(1) D-Ribulose 5-phosphate + Formaldehyde => D-arabino-Hex-3-ulose 6-phosphate. Reaction R05338.
(2) D-arabino-Hex-3-ulose 6-phosphate => D-Fructose 6-phosphate. Reaction R05339.
(3) D-Fructose 6-phosphate => D-Fructose 1,6-bisphosphate. ATP + D-Fructose 6-phosphate <=> ADP + D-Fructose 1,6-bisphosphate (R00756, EC 2.7.1.11). Catalysed by 6-phosphofructokinase 1: CM9_01265.
(4) D-Fructose 1,6-bisphosphate <=> D-Glyceraldehyde 3-phosphate. D-Fructose 1,6-bisphosphate <=> Glycerone phosphate + D-Glyceraldehyde 3-phosphate (R01068, EC 4.1.2.13). Catalysed by fructose-bisphosphate aldolase, class II: CM9_00105.

Further reactions
- Glycine => L-Serine. 5,10-Methylenetetrahydrofolate + Glycine + H2O <=> Tetrahydrofolate + L-Serine (R00945, EC 2.1.2.1). Catalysed by glycine hydroxymethyltransferase: glyA (CM9_02365).
- 2-Phospho-D-glycerate <=> Phosphoenolpyruvate. 2-Phospho-D-glycerate <=> Phosphoenolpyruvate + H2O (R00658, EC 4.2.1.11). Catalysed by enolase 1/2/3: eno (CM9_02440).
- Acetate <=> Acetyl phosphate. ATP + Acetate <=> ADP + Acetyl phosphate (R00315, EC 2.7.2.1). Catalysed by acetate kinase: CM9_02135.
- Acetyl phosphate <=> Acetyl-CoA. Acetyl-CoA + Orthophosphate <=> CoA + Acetyl phosphate (R00230, EC 2.3.1.8). Catalysed by phosphate acetyltransferase: eutD (CM9_01790).
- L-Serine => 5,10-Methylenetetrahydromethanopterin. L-Serine + 5,6,7,8-Tetrahydromethanopterin <=> 5,10-Methylenetetrahydromethanopterin + Glycine + H2O (R09099, EC 2.1.2.1). Catalysed by glycine hydroxymethyltransferase: glyA.
- 2-Phospho-D-glycerate <=> 3-Phospho-D-glycerate (R01518, EC 5.4.2.12). Catalysed by 2,3-bisphosphoglycerate-independent phosphoglycerate mutase: CM9_02545.
